One subsystem of Model Exported from COBRA Toolbox (linnsandvik/Supplementary-data-Master-thesis), a genome-scale metabolic model of Bacillus subtilis subsp. subtilis str. 168: 1742 reactions and 1146 genes (part 6 of 6).

1273. Butyro-betaine ABC transport
   C11459 [extracellular] + C00001 [cytoplasm] + C00002 [cytoplasm] => C00009 [cytoplasm] + C00080 [cytoplasm] + C00008 [cytoplasm] + C11459 [cytoplasm]
   Genes: opuAA and opuAB and opuAC

1274. 2-(beta-D-Glucosyl)-sn-glycerol ABC transport
   C11546 [extracellular] + C00001 [cytoplasm] + C00002 [cytoplasm] => C00009 [cytoplasm] + C00080 [cytoplasm] + C00008 [cytoplasm] + C11546 [cytoplasm]
   Genes: (nupN and nupO and nupP and nupQ) or (msmE and msmF and msmG) or (frlP and frlM and frlN and frlO)

1275. Fe3+-ABC transport, EC 3.6.3.30, 7.2.2.e
   C14819 [extracellular] + C00001 [cytoplasm] + C00002 [cytoplasm] => C00009 [cytoplasm] + C00080 [cytoplasm] + C00008 [cytoplasm] + C14819 [cytoplasm]
   Genes: (pbtN and pbtO and pbtP and pbtQ) or (feuC and feuB and feuA)

1276. L-Methionine ABC transport, EC 3.6.3.22
   C00073 [extracellular] + C00001 [cytoplasm] + C00002 [cytoplasm] => C00009 [cytoplasm] + C00080 [cytoplasm] + C00008 [cytoplasm] + C00073 [cytoplasm]
   Genes: (metQ and metP and metN) or (yhcG and yhcH and yhcJ) or (ytrF and ytrE and ytrB)

1277. Biotin ABC transporter
   C00120 [extracellular] + C00001 [cytoplasm] + C00002 [cytoplasm] => C00009 [cytoplasm] + C00080 [cytoplasm] + C00008 [cytoplasm] + C00120 [cytoplasm]
   Genes: bioY or bioYB

1278. Cysteine uptake, EC 3.6.3.21
   C00097 [extracellular] + C00001 [cytoplasm] + C00002 [cytoplasm] => C00009 [cytoplasm] + C00080 [cytoplasm] + C00008 [cytoplasm] + C00097 [cytoplasm]
   Genes: yxeO and yxeN and yxeM

1279. rxn05304
   C00491 [extracellular] + C00001 [cytoplasm] + C00002 [cytoplasm] => C00009 [cytoplasm] + C00080 [cytoplasm] + C00008 [cytoplasm] + C00491 [cytoplasm]
   Genes: yxeO and yxeN and yxeM

1280. H2Ot5
   C00001 [cytoplasm] => C00001 [extracellular]

1281. beta-D-Glucoside glucohydrolase
   C00001 + C00185 => 2 C00221  (extracellular)
   Genes: bglH or bglC or gmuD

1282. arsenobetaine transport in via ABC system
   cpd11597 [extracellular] + C00001 [cytoplasm] + C00002 [cytoplasm] => C00009 [cytoplasm] + C00080 [cytoplasm] + C00008 [cytoplasm] + cpd11597 [cytoplasm]
   Genes: opuAA and opuAB and opuAC

1283. butanesulfonate transport via ABC system
   cpd11596 [extracellular] + C00001 [cytoplasm] + C00002 [cytoplasm] => C00009 [cytoplasm] + C00080 [cytoplasm] + C00008 [cytoplasm] + cpd11596 [cytoplasm]
   Genes: ssuB and ssuA and ssuC

1284. FMNH2-dependent monooxygenase (butanesulfonate), EC 1.14.14.5
   C00007 + C01847 + cpd11596 => C00001 + C00061 + C11481 + C01412  (cytoplasm)
   Genes: ssuD

1285. Cobalamin uptake in via ABC transport, EC 3.6.3.33
   C00541 [extracellular] + C00001 [cytoplasm] + C00002 [cytoplasm] => C00009 [cytoplasm] + C00080 [cytoplasm] + C00008 [cytoplasm] + C00541 [cytoplasm]
   Genes: yvrA and yvrB and yvrC

1286. cadmium transport out via ABC system, EC 3.6.3.3, 3.6.3.46, 3.A.3.-.-
   C00001 [cytoplasm] + C00002 [cytoplasm] + C01413 [cytoplasm] => C01413 [extracellular] + C00009 [cytoplasm] + C00080 [cytoplasm] + C00008 [cytoplasm]
   Genes: pfeT or cadA

1287. Copper export via ATPase, EC 3.6.3.-, 3.6.3.4, 3.A.3.-.-
   C00001 [cytoplasm] + C00002 [cytoplasm] + C00070 [cytoplasm] => C00070 [extracellular] + C00009 [cytoplasm] + C00080 [cytoplasm] + C00008 [cytoplasm]
   Genes: cutJ or copA

1288. Dipeptide transport via ABC system (ala-asp), EC 3.6.3.23, 3.A.1.5.-
   cpd11593 [extracellular] + C00001 [cytoplasm] + C00002 [cytoplasm] => C00009 [cytoplasm] + C00080 [cytoplasm] + C00008 [cytoplasm] + cpd11593 [cytoplasm]
   Genes: dppB and dppC and dppD and dppE

1289. Dipeptide transport via ABC system (gly-glu)
   cpd11592 [extracellular] + C00001 [cytoplasm] + C00002 [cytoplasm] => C00009 [cytoplasm] + C00080 [cytoplasm] + C00008 [cytoplasm] + cpd11592 [cytoplasm]
   Genes: dppB and dppC and dppD and dppE

1290. Dipeptide transport via ABC system (gly-met), EC 3.6.3.23, 3.A.1.5.-
   cpd11591 [extracellular] + C00001 [cytoplasm] + C00002 [cytoplasm] => C00009 [cytoplasm] + C00080 [cytoplasm] + C00008 [cytoplasm] + cpd11591 [cytoplasm]
   Genes: dppB and dppC and dppD and dppE

1291. Dipeptide transport via ABC system (met-ala), EC 3.A.1.5.-
   cpd11590 [extracellular] + C00001 [cytoplasm] + C00002 [cytoplasm] => C00009 [cytoplasm] + C00080 [cytoplasm] + C00008 [cytoplasm] + cpd11590 [cytoplasm]
   Genes: dppB and dppC and dppD and dppE

1292. Dipeptide transport via ABC system (gly-asp), EC 3.6.3.23
   cpd11589 [extracellular] + C00001 [cytoplasm] + C00002 [cytoplasm] => C00009 [cytoplasm] + C00080 [cytoplasm] + C00008 [cytoplasm] + cpd11589 [cytoplasm]
   Genes: dppB and dppC and dppD and dppE

1293. Dipeptide transport via ABC system (gly-pro-L), EC 3.A.1.5.-
   cpd11588 [extracellular] + C00001 [cytoplasm] + C00002 [cytoplasm] => C00009 [cytoplasm] + C00080 [cytoplasm] + C00008 [cytoplasm] + cpd11588 [cytoplasm]
   Genes: dppB and dppC and dppD and dppE

1294. Dipeptide transport via ABC system (cgly), EC 3.6.3.23, 3.A.1.5.-
   C01419 [extracellular] + C00001 [cytoplasm] + C00002 [cytoplasm] => C00009 [cytoplasm] + C00080 [cytoplasm] + C00008 [cytoplasm] + C01419 [cytoplasm]
   Genes: dppB and dppC and dppD and dppE

1295. Dipeptide transport via ABC system (ala-gln), EC 3.6.3.23, 3.A.1.5.-
   cpd11587 [extracellular] + C00001 [cytoplasm] + C00002 [cytoplasm] => C00009 [cytoplasm] + C00080 [cytoplasm] + C00008 [cytoplasm] + cpd11587 [cytoplasm]
   Genes: dppB and dppC and dppD and dppE

1296. Dipeptide transport via ABC system (ala-glu), EC 3.A.1.5.-
   cpd11586 [extracellular] + C00001 [cytoplasm] + C00002 [cytoplasm] => C00009 [cytoplasm] + C00080 [cytoplasm] + C00008 [cytoplasm] + cpd11586 [cytoplasm]
   Genes: dppB and dppC and dppD and dppE

1297. Dipeptide transport via ABC system (ala-gly), EC 3.6.3.23, 3.A.1.5.-
   cpd11585 [extracellular] + C00001 [cytoplasm] + C00002 [cytoplasm] => C00009 [cytoplasm] + C00080 [cytoplasm] + C00008 [cytoplasm] + cpd11585 [cytoplasm]
   Genes: dppB and dppC and dppD and dppE

1298. Dipeptide transport via ABC system (ala-his), EC 3.6.3.23, 3.A.1.5.-
   cpd11584 [extracellular] + C00001 [cytoplasm] + C00002 [cytoplasm] => C00009 [cytoplasm] + C00080 [cytoplasm] + C00008 [cytoplasm] + cpd11584 [cytoplasm]
   Genes: dppB and dppC and dppD and dppE

1299. Dipeptide transport via ABC system (ala-leu), EC 3.6.3.23, 3.A.1.5.-
   cpd11583 [extracellular] + C00001 [cytoplasm] + C00002 [cytoplasm] => C00009 [cytoplasm] + C00080 [cytoplasm] + C00008 [cytoplasm] + cpd11583 [cytoplasm]
   Genes: dppB and dppC and dppD and dppE

1300. Dipeptide transport via ABC system (ala-thr), EC 3.A.1.5.-
   cpd11582 [extracellular] + C00001 [cytoplasm] + C00002 [cytoplasm] => C00009 [cytoplasm] + C00080 [cytoplasm] + C00008 [cytoplasm] + cpd11582 [cytoplasm]
   Genes: dppB and dppC and dppD and dppE

1301. Dipeptide transport via ABC system (gly-asn), EC 3.A.1.5.-
   cpd11581 [extracellular] + C00001 [cytoplasm] + C00002 [cytoplasm] => C00009 [cytoplasm] + C00080 [cytoplasm] + C00008 [cytoplasm] + cpd11581 [cytoplasm]
   Genes: dppB and dppC and dppD and dppE

1302. Dipeptide transport via ABC system (gly-gln), EC 3.6.3.23, 3.A.1.5.-
   cpd11580 [extracellular] + C00001 [cytoplasm] + C00002 [cytoplasm] => C00009 [cytoplasm] + C00080 [cytoplasm] + C00008 [cytoplasm] + cpd11580 [cytoplasm]
   Genes: dppB and dppC and dppD and dppE

1303. Djenkolate transporter via ABC system
   C08275 [extracellular] + C00001 [cytoplasm] + C00002 [cytoplasm] => C00009 [cytoplasm] + C00080 [cytoplasm] + C00008 [cytoplasm] + C08275 [cytoplasm]

1304. Deoxyribose transport via ABC system, EC 3.6.3.17
   C01801 [extracellular] + C00001 [cytoplasm] + C00002 [cytoplasm] => C00009 [cytoplasm] + C00080 [cytoplasm] + C00008 [cytoplasm] + C01801 [cytoplasm]
   Genes: rbsD and rbsA and rbsC and rbsB

1305. Deoxyribokinase
   C00002 + C01801 => C00008 + C00673  (cytoplasm)
   Genes: rbsK

1306. ecotine transport in via ABC system
   C06231 [extracellular] + C00001 [cytoplasm] + C00002 [cytoplasm] => C00009 [cytoplasm] + C00080 [cytoplasm] + C00008 [cytoplasm] + C06231 [cytoplasm]
   Genes: opuCD and opuCC and opuCB and opuCA

1307. ethanesulfonate transport via ABC system
   cpd11579 [extracellular] + C00001 [cytoplasm] + C00002 [cytoplasm] => C00009 [cytoplasm] + C00080 [cytoplasm] + C00008 [cytoplasm] + cpd11579 [cytoplasm]
   Genes: ssuB and ssuA and ssuC

1308. FMNH2-dependent monooxygenase (ethanesulfonate)
   C00007 + C01847 + cpd11579 => C00001 + C00061 + C00084 + C11481  (cytoplasm)
   Genes: ssuD

1309. iron (II) transport via ABC system
   C14818 [extracellular] + C00001 [cytoplasm] + C00002 [cytoplasm] => C00009 [cytoplasm] + C00080 [cytoplasm] + C00008 [cytoplasm] + C14818 [cytoplasm]
   Genes: (feuC and feuB and feuA) or (pbtN and pbtO and pbtP and pbtQ)

1310. iron (III) dicitrate transport via ABC system
   2 C00158 [extracellular] + C14819 [extracellular] + C00001 [cytoplasm] + C00002 [cytoplasm] => C00009 [cytoplasm] + C00080 [cytoplasm] + C00008 [cytoplasm] + 2 C00158 [cytoplasm] + C14819 [cytoplasm]
   Genes: (sxzY and sxzZ and sxzA) or feuV

1311. Ferroxamine transport via ABC system
   C07597 [extracellular] + C00001 [cytoplasm] + C00002 [cytoplasm] => C00009 [cytoplasm] + C00080 [cytoplasm] + C00008 [cytoplasm] + C07597 [cytoplasm]
   Genes: fhuC and fhuG and fhuB and fhuD

1312. gamma-butyrobetaine transport in via ABC system
   C01181 [extracellular] + C00001 [cytoplasm] + C00002 [cytoplasm] => C00009 [cytoplasm] + C00080 [cytoplasm] + C00008 [cytoplasm] + C01181 [cytoplasm]
   Genes: opuAA and opuAB and opuAC

1313. hexanesulfonate transport via ABC system
   cpd11578 [extracellular] + C00001 [cytoplasm] + C00002 [cytoplasm] => C00009 [cytoplasm] + C00080 [cytoplasm] + C00008 [cytoplasm] + cpd11578 [cytoplasm]
   Genes: ssuB and ssuA and ssuC

1314. FMN-dependent monooxygenase (hexanesulfonate)
   C00007 + C01847 + cpd11578 => C00001 + C00061 + C11481 + cpd15611  (cytoplasm)
   Genes: ssuD

1315. Isethionate transport via ABC system
   C05123 [extracellular] + C00001 [cytoplasm] + C00002 [cytoplasm] => C00009 [cytoplasm] + C00080 [cytoplasm] + C00008 [cytoplasm] + C05123 [cytoplasm]
   Genes: ssuB and ssuA and ssuC

1316. FMNH2-dependent monooxygenase, EC 1.14.14.5
   C00007 + C01847 + C05123 => C00001 + C00061 + C11481 + C00266  (cytoplasm)
   Genes: ssuD

1317. lanthionine transport via ABC system
   cpd11577 [extracellular] + C00001 [cytoplasm] + C00002 [cytoplasm] => C00009 [cytoplasm] + C00080 [cytoplasm] + C00008 [cytoplasm] + cpd11577 [cytoplasm]

1318. Lactose transport out via ABC system, EC 3.6.3.18
   C00243 [extracellular] + C00001 [cytoplasm] + C00002 [cytoplasm] => C00009 [cytoplasm] + C00080 [cytoplasm] + C00008 [cytoplasm] + C00243 [cytoplasm]
   Genes: (yesO and rhgP and rhgQ) or lplB

1319. cysteate transport via ABC system
   C00506 [extracellular] + C00001 [cytoplasm] + C00002 [cytoplasm] => C00009 [cytoplasm] + C00080 [cytoplasm] + C00008 [cytoplasm] + C00506 [cytoplasm]
   Genes: ssuB and ssuA and ssuC

1320. lipoic acid transport via ABC system
   C00725 [extracellular] + C00001 [cytoplasm] + C00002 [cytoplasm] => C00009 [cytoplasm] + C00080 [cytoplasm] + C00008 [cytoplasm] + C00725 [cytoplasm]

1321. Maltotriose transport via ABC system, EC 3.6.3.18
   C01835 [extracellular] + C00001 [cytoplasm] + C00002 [cytoplasm] => C00009 [cytoplasm] + C00080 [cytoplasm] + C00008 [cytoplasm] + C01835 [cytoplasm]

1322. molybdate transport via ABC system, EC 3.6.3.29, 3.A.1.8.-
   C06232 [extracellular] + C00001 [cytoplasm] + C00002 [cytoplasm] => C00009 [cytoplasm] + C00080 [cytoplasm] + C00008 [cytoplasm] + C06232 [cytoplasm]
   Genes: yvgK and modA and modB

1323. MOPS transport via ABC system
   cpd11575 [extracellular] + C00001 [cytoplasm] + C00002 [cytoplasm] => C00009 [cytoplasm] + C00080 [cytoplasm] + C00008 [cytoplasm] + cpd11575 [cytoplasm]
   Genes: ssuB and ssuA and ssuC

1324. methanesulfonate transport via ABC system
   C11145 [extracellular] + C00001 [cytoplasm] + C00002 [cytoplasm] => C00009 [cytoplasm] + C00080 [cytoplasm] + C00008 [cytoplasm] + C11145 [cytoplasm]
   Genes: ssuB and ssuA and ssuC

1325. FMNH2-dependent monooxygenase (methanesulfonate), EC 1.14.14.34
   C00007 + C01847 + C11145 => C00001 + C00061 + C00067 + C11481  (cytoplasm)
   Genes: ssuD

1326. diphosphate transport in via ABC system
   C00013 [extracellular] + C00001 [cytoplasm] + C00002 [cytoplasm] => C00013 [cytoplasm] + C00009 [cytoplasm] + C00080 [cytoplasm] + C00008 [cytoplasm]

1327. Puromycin efflux  via ABC system, EC 3.6.3.44
   C00001 [cytoplasm] + C00002 [cytoplasm] + C01610 [cytoplasm] => C01610 [extracellular] + C00009 [cytoplasm] + C00080 [cytoplasm] + C00008 [cytoplasm]
   Genes: mdr

1328. sulfoacetate transport via ABC system
   C14179 [extracellular] + C00001 [cytoplasm] + C00002 [cytoplasm] => C00009 [cytoplasm] + C00080 [cytoplasm] + C00008 [cytoplasm] + C14179 [cytoplasm]
   Genes: ssuB and ssuA and ssuC

1329. FMNH2-dependent monooxygenase (sulfoacetate)
   C00007 + C01847 + C14179 => C00001 + C00061 + C00048 + C11481  (cytoplasm)
   Genes: ssuD

1330. thioglycolate transport via ABC system
   C02086 [extracellular] + C00001 [cytoplasm] + C00002 [cytoplasm] => C00009 [cytoplasm] + C00080 [cytoplasm] + C00008 [cytoplasm] + C02086 [cytoplasm]

1331. Glycerophosphodiester phosphodiesterase (Glycerophosphoglycerol), EC 3.1.4.46
   C00001 + C03274 <=> C00093 + C00116  (cytoplasm)
   Genes: glpQA or yhdW or glpQ

1332. ATP:glycerol 3-phosphotransferase
   C00002 + C00116 => C00008 + C00093  (cytoplasm)
   Genes: glpK

1333. glycerol-3-phosphate dehydrogenase (menaquinone 7), EC 1.1.99.5
   C00093 + cpd11606 => C00111 + C00828  (cytoplasm)
   Genes: glpD

1334. glycerol transport in/out via diffusion reversible
   C00116 [cytoplasm] <=> C00116 [extracellular]
   Genes: glpF

1335. palmitoyl-cardiolipin synthase
   2 cpd15538 <=> C00116 + cpd15791  (cytoplasm)
   Genes: clsA or clsC

1336. myristoyl-cardiolipin synthase
   2 cpd15536 <=> C00116 + cpd15792  (cytoplasm)
   Genes: clsA or clsC

1337. stearoyl-cardiolipin synthase
   2 cpd15540 <=> C00116 + cpd15793  (cytoplasm)
   Genes: clsA or clsC

1338. isoheptadecanoyl-cardiolipin synthase
   2 cpd15722 <=> C00116 + cpd15794  (cytoplasm)
   Genes: clsA or clsC

1339. anteisoheptadecanoyl-cardiolipin synthase
   2 cpd15723 <=> C00116 + cpd15795  (cytoplasm)
   Genes: clsA or clsC

1340. isotetradecanoyl-cardiolipin synthase
   2 cpd15724 <=> C00116 + cpd15796  (cytoplasm)
   Genes: clsA or clsC

1341. isopentadecanoyl-cardiolipin synthase
   2 cpd15725 <=> C00116 + cpd15797  (cytoplasm)
   Genes: clsA or clsC

1342. anteisopentadecanoyl-cardiolipin synthase
   2 cpd15726 <=> C00116 + cpd15798  (cytoplasm)
   Genes: clsA or clsC

1343. isohexadecanoyl-cardiolipin synthase
   2 cpd15727 <=> C00116 + cpd15799  (cytoplasm)
   Genes: clsA or clsC

1344. nucleoside-triphosphatase (dITP), EC 3.6.1.15
   C00001 + C01345 => C00009 + C00080 + C01344  (cytoplasm)
   Genes: rdgB

1345. nucleoside-triphosphatase (XTP), EC 3.6.1.-, 3.6.1.15
   C00001 + C00700 => C00009 + C00080 + C01337  (cytoplasm)
   Genes: rdgB

1346. phosphatidylglycerol phosphate phosphatase (n-C14:0), EC 3.1.3.27
   C00001 + cpd15543 => C00009 + C00080 + cpd15536  (cytoplasm)

1347. phosphatidylglycerol phosphate phosphatase (n-C16:0), EC 3.1.3.27
   C00001 + cpd15545 => C00009 + C00080 + cpd15538  (cytoplasm)

1348. phosphatidylglycerol phosphate phosphatase (n-C18:0), EC 3.1.3.27
   C00001 + cpd15547 => C00009 + C00080 + cpd15540  (cytoplasm)

1349. UDP-N-acetyl-D-galactosamine pyrophosphohydrolase (periplasm), EC 3.6.1.45
   C00001 + C00203 => C00105 + cpd15390  (cytoplasm)
   Genes: yunD

1350. UDP-N-acetyl-D-glucosamine pyrophosphohydrolase (periplasm), EC 3.6.1.45
   C00001 + C00043 => C00105 + C04501  (cytoplasm)
   Genes: yunD

1351. UDPgalactose pyrophosphohydrolase, EC 3.6.1.45
   C00001 + C00052 => C00105 + C00446  (cytoplasm)
   Genes: yunD

1352. UDP-D-glucuronate pyrophosphohydrolase (periplasm), EC 3.6.1.45
   C00001 + C00167 => C00105 + C05385  (cytoplasm)
   Genes: yunD

1353. Salicin 6-phosphate glucohydrolase
   C00001 + C06188 => C00668 + C02323  (cytoplasm)
   Genes: bglA

1354. rxn10072
   cpd15471 [extracellular] + C00001 [cytoplasm] + C00002 [cytoplasm] => C00009 [cytoplasm] + C00080 [cytoplasm] + C00008 [cytoplasm] + cpd15471 [cytoplasm]
   Genes: opuAA and opuAB and opuAC

1355. proline betaine transport in via ABC system
   C10172 [extracellular] + C00001 [cytoplasm] + C00002 [cytoplasm] => C00009 [cytoplasm] + C00080 [cytoplasm] + C00008 [cytoplasm] + C10172 [cytoplasm]
   Genes: opuAA and opuAB and opuAC

1356. isoheptadecanoyl-Phosphatidylglycerophosphate phosphohydrolase, EC 3.1.3.27
   C00001 + cpd15716 => C00009 + C00080 + cpd15722  (cytoplasm)

1357. anteisoheptadecanoyl-Phosphatidylglycerophosphate phosphohydrolase, EC 3.1.3.27
   C00001 + cpd15717 => C00009 + C00080 + cpd15723  (cytoplasm)

1358. isotetradecanoyl-Phosphatidylglycerophosphate phosphohydrolase, EC 3.1.3.27
   C00001 + cpd15718 => C00009 + C00080 + cpd15724  (cytoplasm)

1359. isopentadecanoyl-Phosphatidylglycerophosphate phosphohydrolase, EC 3.1.3.27
   C00001 + cpd15719 => C00009 + C00080 + cpd15725  (cytoplasm)

1360. anteisopentadecanoyl-Phosphatidylglycerophosphate phosphohydrolase, EC 3.1.3.27
   C00001 + cpd15720 => C00009 + C00080 + cpd15726  (cytoplasm)

1361. isohexadecanoyl-Phosphatidylglycerophosphate phosphohydrolase, EC 3.1.3.27
   C00001 + cpd15721 => C00009 + C00080 + cpd15727  (cytoplasm)

1362. Mercury (Hg+2) ABC transporter
   C00001 [cytoplasm] + C00002 [cytoplasm] + C00703 [cytoplasm] => C00703 [extracellular] + C00009 [cytoplasm] + C00080 [cytoplasm] + C00008 [cytoplasm]
   Genes: cadA or pfeT

1363. Lead (Pb+2) ABC transporter
   C00001 [cytoplasm] + C00002 [cytoplasm] + C06696 [cytoplasm] => C06696 [extracellular] + C00009 [cytoplasm] + C00080 [cytoplasm] + C00008 [cytoplasm]
   Genes: cadA or pfeT

1364. glycine transport via ABC system, EC 3.6.3.21
   C00037 [extracellular] + C00001 [cytoplasm] + C00002 [cytoplasm] => C00009 [cytoplasm] + C00080 [cytoplasm] + C00008 [cytoplasm] + C00037 [cytoplasm]
   Genes: opuAA and opuAB and opuAC

1365. (2R)-O-phospho-3-sulfolactate sulfo-lyase
   C11536 <=> C00074 + C11481  (cytoplasm)
   Genes: slpS

1366. trehalose transport via PEP:Pyr PTS
   C01083 [extracellular] + C00074 [cytoplasm] => C00022 [cytoplasm] + C00689 [cytoplasm]
   Genes: ptsH and ptsI and treP

1367. Glucose-phosphotransferase (PTS) system
   C00267 [extracellular] + C00074 [cytoplasm] => C00022 [cytoplasm] + C00668 [cytoplasm]
   Genes: (ptsG and ptsH and ptsI) or (malP and ptsH and ptsI) or (murP and ptsH and ptsI) or (ptsJ and ptsH and ptsI) or (ypqE and ptsH and ptsI)

1368. N-Acetyl-D-glucosamine transport via PEP:Pyr PTS
   C00140 [extracellular] + C00074 [cytoplasm] => C00022 [cytoplasm] + C00357 [cytoplasm]
   Genes: ptsH and ptsI and nagP

1369. arbutin transport via PEP:Pyr PTS
   C06186 [extracellular] + C00074 [cytoplasm] => C00022 [cytoplasm] + C06187 [cytoplasm]
   Genes: ptsH and ptsI and bglP

1370. cellobiose transport via PEP:Pyr PTS
   C00185 [extracellular] + C00074 [cytoplasm] => C00022 [cytoplasm] + C04534 [cytoplasm]
   Genes: (ywbA and licA and licB) or (licA and licC and licB) or (gmuB and gmuA and gmuC)

1371. D-fructose transport via PEP:Pyr PTS
   C00095 [extracellular] + C00074 [cytoplasm] => C00022 [cytoplasm] + C01094 [cytoplasm]
   Genes: (ptsH and fruA and levG) or (ptsH and levG and levF and levE and levD)

1372. ATP:D-fructose-1-phosphate 6-phosphotransferase
   C00002 + C01094 => C00008 + C05378  (cytoplasm)
   Genes: fruK

1373. Galactitol transport via PEP:Pyr PTS
   C01697 [extracellular] + C00074 [cytoplasm] => C00022 [cytoplasm] + C06311 [cytoplasm]

1374. D-glucosamine transport via PEP:Pyr PTS
   C00329 [extracellular] + C00074 [cytoplasm] => C00022 [cytoplasm] + C00352 [cytoplasm]
   Genes: ptsH and ptsI and gamP

1375. D-Glucosamine 1-phosphate 1,6-phosphomutase
   C06156 <=> C00352  (cytoplasm)
   Genes: glmM

1376. D-glucosamine 6-phosphate reversible uniport
   C00352 [extracellular] <=> C00352 [cytoplasm]

1377. maltose transport via PEP:Pyr PTS
   C00208 [extracellular] + C00074 [cytoplasm] => C00022 [cytoplasm] + C02995 [cytoplasm]
   Genes: ptsH and ptsI and malP

1378. D-mannose transport via PEP:Pyr PTS
   C00159 [extracellular] + C00074 [cytoplasm] => C00022 [cytoplasm] + C00275 [cytoplasm]
   Genes: manP and ptsH and ptsI

1379. mannitol transport via PEP:Pyr PTS
   C00392 [extracellular] + C00074 [cytoplasm] => C00022 [cytoplasm] + C00644 [cytoplasm]
   Genes: ptsH and ptsI and mtlA

1380. salicin transport via PEP:Pyr PTS
   C01451 [extracellular] + C00074 [cytoplasm] => C00022 [cytoplasm] + C06188 [cytoplasm]
   Genes: ptsH and ptsI and bglP

1381. sucrose transport via PEP:Pyr PTS
   C00089 [extracellular] + C00074 [cytoplasm] => C00022 [cytoplasm] + C16688 [cytoplasm]
   Genes: ptsH and ptsI and sacP

1382. APSPTi
   C00224 + C00342 => C00020 + C11481 + C00343  (cytoplasm)
   Genes: cysH or yitB

1383. nitrite transport out via proton antiport
   C00080 [extracellular] + C00088 [cytoplasm] => C00088 [extracellular] + C00080 [cytoplasm]
   Genes: narK

1384. ornithine transport in via proton symport
   C00077 [extracellular] + C00080 [extracellular] => C00080 [cytoplasm] + C00077 [cytoplasm]
   Genes: lysP

1385. D-Mannosamine transport in via proton symport
   C00080 [extracellular] + C03570 [extracellular] => C00080 [cytoplasm] + C03570 [cytoplasm]

1386. Thiamine transport in via proton symport
   C00080 [extracellular] + C00378 [extracellular] => C00080 [cytoplasm] + C00378 [cytoplasm]
   Genes: pucI or pbuG or pbuO

1387. ATP:thiamin-phosphate phosphotransferase
   C00002 + C01081 => C00068 + C00008  (cytoplasm)
   Genes: thiL

1388. Potassium uptake, EC 1.A.1.-.-
   C00238 [extracellular] <=> C00238 [cytoplasm]
   Genes: mscT or mscC

1389. D-glucarate hydro-lyase
   C00818 => C00001 + C03921  (cytoplasm)
   Genes: gudD

1390. rxn04454
   C00885 => C00022 + C00805  (cytoplasm)
   Genes: splB

1391. trans,trans-Farnesyl-diphosphate:isopentenyl-diphosphate
   C00129 + C00448 => C00013 + C00353  (cytoplasm)
   Genes: hepT and hepS

1392. Geranylgeranyl-diphosphate:geranylgeranyl-diphosphate
   2 C00353 => C00013 + C03427  (cytoplasm)
   Genes: farP

1393. prephytoene diphosphate:geranylgeranyl-diphosphate
   C03427 => C00013 + C05421  (cytoplasm)
   Genes: farP

1394. prephytoene diphosphate:geranylgeranyl-diphosphate
   C03427 => C00013 + C05413  (cytoplasm)
   Genes: farP

1395. GGTT
   C00129 + C00353 => C00013 + C04217  (cytoplasm)
   Genes: hepT and hepS

1396. PPTT
   C00129 + C04217 => C00013 + C01230  (cytoplasm)
   Genes: hepT and hepS

1397. trans-hexaprenyltranstransferase
   C00129 + C01230 => C00013 + C04216  (cytoplasm)
   Genes: hepT and hepS

1398. ATP:L-arginine N-phosphotransferase
   C00002 + C00062 => C00080 + C00008 + C05945  (cytoplasm)

1399. L-Arginine:tRNA(Arg) ligase (AMP-forming)
   C00002 + C00062 + C01636 => C00013 + C00020 + C02163  (cytoplasm)
   Genes: argS

1400. (S)-4-Amino-5-oxopentanoate 4,5-aminomutase
   C00430 <=> C03741  (cytoplasm)
   Genes: hemL or gsaB

1401. (R)-2,3-Dihydroxy-3-methylbutanoate hydro-lyase
   C04039 => C00001 + C00141  (cytoplasm)
   Genes: ilvD

1402. Acetyl-CoA:carbon-dioxide ligase (ADP-forming)
   C00024 + C04419 <=> C00083 + C06250  (cytoplasm)
   Genes: accD and accA

1403. biotin-carboxyl-carrier-protein:carbon-dioxide ligase (ADP-forming)
   C00002 + C00288 + C06250 => C00009 + C00080 + C00008 + C04419  (cytoplasm)
   Genes: accB and accC and birA

1404. Acetyl-CoA:D-glucosamine-1-phosphate N-acetyltransferase
   C00024 + C06156 => C00080 + C00010 + C04501  (cytoplasm)
   Genes: glmU

1405. Acetyl-CoA:N-hydroxyarylamine O-acetyltransferase
   C00024 + C02720 => C00010 + C16684  (cytoplasm)
   Genes: yvcN

1406. acetyl-CoA:demethylphosphinothricin N-acetyltransferase
   C00024 + C17962 => C00010 + C17949  (cytoplasm)
   Genes: ywnH

1407. Spermidine acetyltransferase, EC 2.3.1.57
   C00024 + C00315 => C00080 + C00010 + C00612  (cytoplasm)
   Genes: bltD

1408. Spermidine acetyltransferase (spermine), EC 2.3.1.57
   2 C00024 + C00750 => 2 C00080 + 2 C00010 + C03413  (cytoplasm)
   Genes: bltD

1409. T00251
   C00810 [extracellular] <=> C00810 [cytoplasm]

1410. T00252
   C01769 [extracellular] <=> C01769 [cytoplasm]

1411. h2s transport (diffusion)
   C00283 [extracellular] <=> C00283 [cytoplasm]

1412. Sucrose glucosylmutase
   C00089 <=> C01742  (cytoplasm)

1413. T00249
   C06892 [extracellular] <=> C06892 [cytoplasm]

1414. L-Glutamate-5-semialdehyde:NADP+ 5-oxidoreductase (phosphorylationg)
   C00005 + C03287 => C00009 + C00006 + C01165  (cytoplasm)
   Genes: proA

1415. (S)-2-Aceto-2-hydroxybutanoate:NADP+ oxidoreductase (isomerizing)
   C06006 <=> C14463  (cytoplasm)
   Genes: ilvC

1416. L-Serine:tRNA(Ser) ligase (AMP-forming)
   C00002 + C00065 + C01650 => C00013 + C00020 + C02553  (cytoplasm)
   Genes: serS

1417. rxn11747
   C00002 + C00065 + C16636 => C00013 + C00020 + C06481  (cytoplasm)
   Genes: serS

1418. Phosphatidylserine syntase (n-C14:0), EC 2.7.8.8
   C00065 + cpd15423 => C00080 + C00055 + cpd15553  (cytoplasm)
   Genes: pssA

1419. ATP:(d)GMP phosphotransferase
   C00002 + C00362 => C00008 + C00361  (cytoplasm)
   Genes: gmk

1420. D-erythro-1-(Imidazol-4-yl)glycerol 3-phosphate hydro-lyase
   C04666 => C00001 + C01267  (cytoplasm)
   Genes: hisB

1421. Orotidine-5'-phosphate:pyrophosphate phosphoribosyltransferase
   C00119 + C00295 => C00013 + C01103  (cytoplasm)
   Genes: pyrE

1422. T00248
   C00246 [extracellular] <=> C00246 [cytoplasm]

1423. Urea transport via facilitate diffusion
   C00086 [extracellular] <=> C00086 [cytoplasm]

1424. dTDPglucose 4,6-hydro-lyase
   C00842 => C00001 + C11907  (cytoplasm)
   Genes: spsJ

1425. dTDP-4-dehydro-6-deoxy-D-glucose 3,5-epimerase
   C11907 <=> C00688  (cytoplasm)
   Genes: spsL

1426. L-Isoleucine:tRNA(Ile) ligase (AMP-forming)
   C00002 + C00407 + C01644 => C00013 + C00020 + C03127  (cytoplasm)
   Genes: ileS

1427. L-Leucine:tRNA(Leu) ligase (AMP-forming)
   C00002 + C00123 + C01645 => C00013 + C00020 + C02047  (cytoplasm)
   Genes: leuS

1428. Selenomethionine:tRNAMet ligase (AMP-forming)
   C00002 + C01647 + C05335 => C00013 + C00020 + C05336  (cytoplasm)
   Genes: metS

1429. L-Tryptophan -tRNA(Trp) ligase (AMP-forming)
   C00002 + C00078 + C01652 => C00013 + C00020 + C03512  (cytoplasm)
   Genes: trpS

1430. L-Tyrosine:tRNA(Tyr) ligase (AMP-forming)
   C00002 + C00082 + C00787 => C00013 + C00020 + C02839  (cytoplasm)
   Genes: tyrS or tyrZ

1431. L-Valine:tRNAVal ligase (AMP-forming)
   C00002 + C00183 + C01653 => C00013 + C00020 + C02554  (cytoplasm)
   Genes: valS

1432. UDPglucose 4-epimerase
   C00029 <=> C00052  (cytoplasm)
   Genes: galE

1433. UDP-N-acetyl-D-glucosamine 4-epimerase
   C00043 <=> C00203  (cytoplasm)
   Genes: galE or ytcB

1434. UDP-N-acetyl-D-glucosamine 2-epimerase
   C00043 <=> C01170  (cytoplasm)
   Genes: mnaA

1435. UDPglucose 4,6-hydro-lyase
   C00029 => C00001 + C04089  (cytoplasm)
   Genes: spsMn

1436. ATP:nicotinamide-nucleotide adenylyltransferase
   C00002 + C00455 => C00013 + C00003  (cytoplasm)
   Genes: nadD

1437. Glycogen transport in
   C00182 [extracellular] <=> C00182 [cytoplasm]

1438. 1,4-alpha-glucan branching enzyme, EC 2.4.1.18
   C00718 <=> C00182  (cytoplasm)
   Genes: glgB

1439. Succinyl-CoA:L-homoserine O-succinyltransferase
   C00091 + C00263 => C00010 + C01118  (cytoplasm)
   Genes: metAA

1440. Superoxide:superoxide oxidoreductase
   2 C00704 => C00027 + C00007  (cytoplasm)
   Genes: sodF or sodC or sodA

1441. (S)-Dihydroorotate:oxygen oxidoreductase
   C00007 + C00337 => C00027 + C00295  (cytoplasm)
   Genes: pyrK and pyrD

1442. 2-Methylpropanoyl-CoA:oxygen 2,3-oxidoreductase, EC 1.3.99.2
   C00007 + 2 C00630 => 2 C00001 + 2 C03460  (cytoplasm)
   Genes: mmgC

1443. (S)-2-methylbutanoyl-CoA:oxygen 2,3-oxidoreductase, EC 1.3.99.2
   C00007 + 2 C15980 => 2 C00001 + 2 C03345  (cytoplasm)
   Genes: mmgC

1444. O2 transport via diffusion
   C00007 [extracellular] <=> C00007 [cytoplasm]

1445. D-Altronate hydro-lyase
   C00817 => C00001 + C00204  (cytoplasm)
   Genes: uxaA

1446. 2-Aminoadipate 6-semialdehyde
   C04076 => C00001 + C00080 + C00450  (cytoplasm)

1447. 6-Amino-2-oxohexanoate cyclation
   C03239 => C00001 + C00080 + C04092  (cytoplasm)

1448. rxn03012
   C03871 => C00001 + C00080 + C03972  (cytoplasm)

1449. 5-Dehydro-4-deoxy-D-glucuronate ketol-isomerase
   C04053 <=> C04349  (cytoplasm)
   Genes: kduI

1450. (R)-2,3-Dihydroxy-3-methylpentanoate hydro-lyase
   C06007 => C00001 + C00671  (cytoplasm)
   Genes: ilvD

1451. 2-Hydroxy-5-methyl-cis,cis-muconate 2-Oxo-5-methyl-cis-muconate
   C07478 <=> C07479  (cytoplasm)
   Genes: hmtB

1452. D-mannonate hydro-lyase
   C00514 => C00001 + C00204  (cytoplasm)
   Genes: uxuA

1453. 2-succinyl-6-hydroxy-2,4-cyclohexadiene-1-carboxylate synthase
   C16519 => C00022 + C05817  (cytoplasm)
   Genes: menH

1454. FE3t4
   C14819 [extracellular] => C14819 [cytoplasm]
   Genes: efeB and efeM

1455. L-arabinitol transport via passive diffusion
   C00532 [extracellular] <=> C00532 [cytoplasm]

1456. antimonite  transporter via uniport, EC 2.A.59.-.-
   cpd11598 [cytoplasm] <=> cpd11598 [extracellular]

1457. D-arabinose reversible transport
   C00216 [extracellular] <=> C00216 [cytoplasm]

1458. D-Arabinose ketol-isomerase
   C00216 <=> C00309  (cytoplasm)

1459. ATP:D-ribulose 5-phosphotransferase
   C00002 + C00309 => C00008 + C00199  (cytoplasm)
   Genes: araB

1460. Arsenate transporter
   cpd01048 [cytoplasm] => cpd01048 [extracellular]
   Genes: arsB or ywrK or arsF

1461. magnesium transport in/out via permease (no H+), EC 1.A.35.-.-
   C00305 [extracellular] => C00305 [cytoplasm]
   Genes: mgtE or yqxL or yfjQ

1462. L-sorbose reversible transport
   C00247 [extracellular] <=> C00247 [cytoplasm]

1463. L-alanyl-gamma-glutamate epimerase, EC 5.1.1.-, 5.1.1.20
   cpd15385 <=> cpd15388  (cytoplasm)
   Genes: aeeB

1464. L-sorbitol transport via passive diffusion
   C01722 [extracellular] <=> C01722 [cytoplasm]
   Genes: gutP

1465. dihydroxy-acid dehydratase (2,3-dihydroxy-3-methylpentanoate), EC 4.2.1.9
   C06007 => C00001 + C06008  (cytoplasm)
   Genes: ilvD

1466. cobalt transport in/out via permease (no H+)
   C00175 [extracellular] => C00175 [cytoplasm]
   Genes: yfjQ or yqxL

1467. Phenethylamine transport in via proton symport
   C05332 [extracellular] <=> C05332 [cytoplasm]

1468. Generic lipid content reaction
   cpd16488 => 5.78e-05 cpd15536 + 5.33e-05 cpd15538 + 4.95e-05 cpd15540 + 6.06e-05 cpd15529 + 5.57e-05 cpd15531 + 5.15e-05 cpd15533 + 5.35e-05 cpd15696 + 5.33e-05 cpd15727 + 2.85e-05 cpd15799 + 5.35e-05 cpd15695 + 6.06e-05 cpd15697 + 5.8e-05 cpd15698 + 5.8e-05 cpd15699 + 5.57e-05 cpd15700 + 5.14e-05 cpd15722 + 5.14e-05 cpd15723 + 5.78e-05 cpd15724 + 5.55e-05 cpd15725 + 5.55e-05 cpd15726 + 2.85e-05 cpd15791 + 3.11e-05 cpd15792 + 2.63e-05 cpd15793 + 2.74e-05 cpd15794 + 2.74e-05 cpd15795 + 2.97e-05 cpd15797 + 2.97e-05 cpd15798  (cytoplasm)

1469. T00245
   C00898 [extracellular] <=> C00898 [cytoplasm]

1470. T00247
   C01613 [extracellular] <=> C01613 [cytoplasm]

1471. T00250
   cpd16500 [extracellular] <=> cpd16500 [cytoplasm]

1472. T00253
   C19891 [extracellular] <=> C19891 [cytoplasm]

1473. T00254
   C06153 [extracellular] <=> C06153 [cytoplasm]

1474. UDPglucuronate 5'-epimerase
   C00167 <=> C02330  (cytoplasm)
   Genes: ytcB

1475. ATP:thymidine 5'-phosphotransferase
   C00002 + C00214 => C00008 + C00364  (cytoplasm)
   Genes: tdk

1476. ATP:D-glucose 6-phosphotransferase
   C00002 + C00221 => C00008 + C01172  (cytoplasm)
   Genes: glcK

1477. ATP:CMP phosphotransferase
   C00002 + C00239 => C00008 + C00705  (cytoplasm)
   Genes: cmk

1478. ATP:L-homoserine O-phosphotransferase
   C00002 + C00263 => C00008 + C01102  (cytoplasm)
   Genes: thrB

1479. ATP:Sedoheptulose 7-phosphate 1-phosphotransferase
   C00002 + C05382 => C00008 + C00447  (cytoplasm)
   Genes: pfkA

1480. Propanoyl-CoA:carbon-dioxide ligase (ADP-forming)
   C00002 + C00288 + C00100 => C00009 + C00080 + C00008 + C00683  (cytoplasm)
   Genes: yqjD

1481. ATP:L-rhamnulose 1-phosphotransferase
   C00002 + C00312 => C00008 + C06441  (cytoplasm)
   Genes: rhaB

1482. 5-Formyltetrahydrofolate cyclo-ligase (ADP-forming)
   C00002 + C03479 => C00009 + C00008 + C00445  (cytoplasm)
   Genes: folN

1483. ATP:shikimate 3-phosphotransferase
   C00002 + C00493 => C00008 + C03175  (cytoplasm)
   Genes: aroK

1484. L-Rhamnose ketol-isomerase
   C00507 <=> C00861  (cytoplasm)
   Genes: rhaA

1485. ATP:L-rhamnulose 1-phosphotransferase
   C00002 + C00861 => C00008 + C01131  (cytoplasm)
   Genes: rhaB

1486. ATP:4-amino-2-methyl-5-phosphomethylpyrimidine phosphotransferase
   C00002 + C04556 => C00008 + C04752  (cytoplasm)
   Genes: thiD or pdxK

1487. di-trans,poly-cis-Decaprenyl-diphosphate:isopentenyl-diphosphate
   7 C00129 + C11356 => 7 C00013 + C04574  (cytoplasm)
   Genes: uppS

Boundary reactions, extracellular, both ways: C00001; C00009; C00011; C00014; C00059; C00076; C00080; C00238; C00251; C00305; C01330; C14819.

Boundary reactions, extracellular, enters the system: C00007.

Boundary reactions, extracellular, leaves the system: C00013; C00020; C00022; C00025; C00026; C00032; C00033; C00034; C00037; C00038; C00041; C00042; C00047; C00048; C00049; C00055; C00058; C00062; C00064; C00065; C00070; C00073; C00074; C00077; C00078; C00082; C00086; C00088; C00089; C00093; C00095; C00097; C00099; C00103; C00105; C00106; C00114; C00116; C00120; C00121; C00122; C00123; C00124; C00133; C00135; C00137; C00140; C00144; C00147; C00148; C00149; C00152; C00158; C00159; C00160; C00163; C00164; C00169; C00175; C00181; C00182; C00183; C00184; C00185; C00186; C00188; C00189; C00191; C00197; C00204; C00208; C00212; C00214; C00216; C00217; C00242; C00243; C00244; C00245; C00247; C00253; C00255; C00257; C00259; C00262; C00267; C00270; C00275; C00283; C00291; C00294; C00299; C00327; C00329; C00333; C00334; C00345; C00346; C00352; C00364; C00366; C00378; C00380; C00385; C00387; C00392; C00407; C00469; C00475; C00487; C00491; C00492; C00497; C00504; C00506; C00507; C00530; C00532; C00536; C00541; C00552; C00559; C00588; C00601; C00631; C00636; C00645; C00668; C00703; C00719; C00721; C00725; C00740; C00794; C00818; C00855; C00864; C00879; C00881; C00919; C00946; C00988; C01005; C01019; C01040; C01081; C01083; C01181; C01367; C01368.

Boundary reactions, extracellular, leaves the system: C01413; C01419; C01451; C01487; C01610; C01697; C01722; C01742; C01762; C01801; C01835; C01879; C02086; C02323; C02350; C02353; C02354; C02355; C02466; C02532; C03031; C03044; C03089; C03104; C03570; C03619; C05123; C05332; C05345; C05402; C05776; C05822; C05945; C06186; C06193; C06228; C06231; C06232; C06369; C06468; C06696; C06697; C07597; C08240; C08275; C08325; C10172; C11145; C11458; C11459; C11546; C12147; C14179; C14818; cpd01048; cpd11575; cpd11577; cpd11578; cpd11579; cpd11580; cpd11581; cpd11582; cpd11583; cpd11584; cpd11585; cpd11586; cpd11587; cpd11588; cpd11589; cpd11590; cpd11591; cpd11592; cpd11593; cpd11595; cpd11596; cpd11597; cpd11598; cpd11599; cpd15471; cpd15585; C00079; C00898; C00134; C01613; C00246; C06892; cpd16500; C00810; C01769; C19891; C06153.

Boundary reactions, cytoplasm, enters the system: C00132.

Subsystem: Aminoacyl-tRNA biosynthesis